AGORA2 Bacillus cereus B5 2: Flavonoid, isoflavonoid, and polyphenol metabolism
Organism: Bacillus cereus B5 2
36 reactions and 21 genes.

1. S-Adenosyl-L-methionine:Anhalonidine O-methyltransferase (AHDNMT)
   Anhalonidine + S-Adenosyl-L-methionine ⇌ S-Adenosyl-L-homocysteine + Anhalonine + H+  (cytosol)
   Genes: WP_016088877.1 or KQ3_RS04845

2. S-adenosyl-L-methionine:aklanonate O-methyltransferase (AKMT)
   Aklanonic acid + S-Adenosyl-L-methionine ⇌ S-Adenosyl-L-homocysteine + Aklanonic acid methyl ester  (cytosol)
   Genes: WP_016088877.1 or KQ3_RS04845

3. S-Adenosyl-L-methionine:zymosterol C-methyltransferase (AMZMT)
   S-Adenosyl-L-methionine + zymosterol ⇌ S-Adenosyl-L-homocysteine + Fecosterol + H+  (cytosol)
   Genes: KQ3_RS09625 or WP_016088065.1

4. S-Adenosyl-L-methionine: Cycloartenol Methyltransferase (CARTNLMT)
   S-Adenosyl-L-methionine + Cycloartenol ⇌ 24-Methylenecycloartanol + S-Adenosyl-L-homocysteine + H+  (cytosol)
   Genes: WP_016088065.1 or KQ3_RS09625

5. S-Adenosyl-L-methionine:D-cathine N-methyltransferase (CTHNMT)
   S-Adenosyl-L-methionine + Cathine ⇌ S-Adenosyl-L-homocysteine + H+ + (+)-Pseudoephedrine  (cytosol)
   Genes: WP_016088877.1 or KQ3_RS04845

6. S-adenosyl-L-methionine:4-demethylpremithramycinone O-methyltransferase (DMPTCNMT)
   4-Demethylpremithramycinone + S-Adenosyl-L-methionine ⇌ S-Adenosyl-L-homocysteine + H+ + Premithramycinone  (cytosol)
   Genes: KQ3_RS04845 or WP_016088877.1

7. S-adenosyl-L-methionine:demethylspheroidene O-methyltransferase (DMSDMT)
   S-Adenosyl-L-methionine + Hydroxyspirilloxanthin ⇌ S-Adenosyl-L-homocysteine + H+ + Spirilloxanthin  (cytosol)
   Genes: KQ3_RS04845 or WP_016088877.1

8. S-adenosyl-L-methionine:demethylspheroidene O-methyltransferase (DMSDNMT)
   3,4-Dehydrorhodopin + S-Adenosyl-L-methionine ⇌ S-Adenosyl-L-homocysteine + Anhydrorhodovibrin + H+  (cytosol)
   Genes: WP_016088877.1 or KQ3_RS04845

9. S-adenosyl-L-methionine:demethylspheroidene O-methyltransferase (DMSPDMT)
   S-Adenosyl-L-methionine + Demethylspheroidene ⇌ S-Adenosyl-L-homocysteine + H+ + Spheroidene  (cytosol)
   Genes: WP_016088877.1 or KQ3_RS04845

10. S-adenosyl-L-methionine:demethylspheroidene O-methyltransferase (DMSPDNMT)
   3,4-Dihydrorhodovibrin + S-Adenosyl-L-methionine ⇌ S-Adenosyl-L-homocysteine + H+ + 3,4,3,4-Tetrahydrospirilloxanthin  (cytosol)
   Genes: WP_016088877.1 or KQ3_RS04845

11. S-adenosyl-L-methionine:demethylspheroidene O-methyltransferase (DMTHSMT)
   S-Adenosyl-L-methionine + Rhodopin ⇌ 3,4-Dihydroanhydrorhodovibrin + S-Adenosyl-L-homocysteine + H+  (cytosol)
   Genes: KQ3_RS04845 or WP_016088877.1

12. S-Adenosyl-L-methionine: Floramultine O-methyltransferase (FMLTNMT)
   S-Adenosyl-L-methionine + Floramultine ⇌ S-Adenosyl-L-homocysteine + H+ + Kreysigine  (cytosol)
   Genes: KQ3_RS04845 or WP_016088877.1

13. S-Adenosyl-L-methionine: 2-Hexaprenyl-6-methoxy-1,4-benzoquinone methyltransferase (HMBQMT)
   2-Hexaprenyl-6-methoxy-1,4-benzoquinone + S-Adenosyl-L-methionine ⇌ 2-Hexaprenyl-3-methyl-6-methoxy-1,4-benzoquinone + S-Adenosyl-L-homocysteine + H+  (cytosol)
   Genes: WP_016088877.1 or KQ3_RS04845

14. S-Adenosyl-L-methionine: 2-Hexaprenyl-6-hydroxyphenol methyltransferase (HPHPMT)
   2-Hexaprenyl-6-hydroxyphenol + S-Adenosyl-L-methionine ⇌ 2-Hexaprenyl-6-methoxyphenol + S-Adenosyl-L-homocysteine + H+  (cytosol)
   Genes: WP_016088877.1 or KQ3_RS04845

15. S-Adenosyl-L-methionine:Isoandrocymbine O-methyltransferase (IACBNMT)
   S-Adenosyl-L-methionine + Isoandrocymbine ⇌ S-Adenosyl-L-homocysteine + H+ + O-Methylandrocymbine  (cytosol)
   Genes: WP_016088877.1 or KQ3_RS04845

16. S-adenosyl-L-methionine:juvenile hormone III acid O-methyltransferase (JHIIIMT)
   S-Adenosyl-L-methionine + Juvenile hormone III acid ⇌ S-Adenosyl-L-homocysteine + Juvenile hormone III  (cytosol)
   Genes: WP_016088877.1 or KQ3_RS04845

17. S-adenosyl-L-methionine:2-methyl-6-phytyl-1,4-benzoquinol C3-methyltransferase (MBQMT)
   2-Methyl-6-phytylquinol + S-Adenosyl-L-methionine ⇌ 2,3-Dimethyl-5-phytylquinol + S-Adenosyl-L-homocysteine + H+  (cytosol)
   Genes: KQ3_RS04845 or WP_016088877.1

18. S-adenosyl-L-methionine:16-methoxy-2,3-dihydro-3-hydroxytabersonine N-methyltransferase (MDHHTMT)
   16-Methoxy-2,3-dihydro-3-hydroxytabersonine + S-Adenosyl-L-methionine ⇌ S-Adenosyl-L-homocysteine + Deacetoxyvindoline + H+  (cytosol)
   Genes: KQ3_RS06480 or WP_016088623.1

19. S-Adenosyl-L-methionine:norephedrine N-methyltransferase (NEDNMT)
   S-Adenosyl-L-methionine + Norephedrine ⇌ S-Adenosyl-L-homocysteine + Ephedrine + H+  (cytosol)
   Genes: WP_016088877.1 or KQ3_RS04845

20. S-adenosyl-L-methionine:nogalonic-acid O-methyltransferase (NGNTMT)
   S-Adenosyl-L-methionine + Nogalonic acid ⇌ S-Adenosyl-L-homocysteine + Nogalonic acid methyl ester  (cytosol)
   Genes: WP_016088877.1 or KQ3_RS04845

21. Deoxylimonate A-ring-lactonohydrolase (DOLH)
   Deoxylimonate + H2O ⇌ Deoxylimononic acid D-ring-lactone + H+  (cytosol)
   Genes: KQ3_RS22675 or KQ3_RS07725

22. Gamma-Coniceine reductase (GCNCNR)
   gamma-Coniceine + NADPH ⇌ Coniine + NADP+  (cytosol)
   Genes: WP_000259557.1

23. hydroxycinnamoyl-CoA:anthocyanidin 3,5-diglucoside 5-O-glucoside-6-O-hydroxycinnamoyltransferase (HCCOAHCLT)
   Caffeoyl-CoA + Pelargonidin 3,5-di-beta-D-glucoside ⇌ CoA + H+ + Pelargonidin 3-glucoside 5-caffeoylglucoside  (cytosol)
   Genes: KQ3_RS26470

24. hydroxycinnamoyl-CoA:anthocyanidin 3,5-diglucoside 5-O-glucoside-6-O-hydroxycinnamoyltransferase (HCCOAHCMLT)
   Caffeoyl-CoA + Delphinidin 3,5-diglucoside ⇌ CoA + Delphinidin 3-glucoside 5-caffoyl-glucoside + H+  (cytosol)
   Genes: KQ3_RS26470

25. hydroxycinnamoyl-CoA:anthocyanidin 3,5-diglucoside 5-O-glucoside-6-O-hydroxycinnamoyltransferase (HCCOAHCT)
   4-coumaroyl-CoA(4-) + Pelargonidin 3,5-di-beta-D-glucoside ⇌ Pelargonidin 3-O-beta-D-glucoside 5-O-(6-coumaroyl-beta-D-glucoside) + CoA  (cytosol)
   Genes: KQ3_RS26470

26. hydroxycinnamoyl-CoA:anthocyanidin 3,5-diglucoside 5-O-glucoside-6-O-hydroxycinnamoyltransferase (HCLCOAHCT)
   4-coumaroyl-CoA(4-) + Delphinidin 3,5-diglucoside ⇌ Delphinidin 3-O-beta-D-glucoside 5-O-(6-coumaroyl-beta-D-glucoside) + CoA  (cytosol)
   Genes: KQ3_RS26470

27. hydroxycinnamoyl-CoA:anthocyanidin 3,5-diglucoside 5-O-glucoside-6-O-hydroxycinnamoyltransferase (HCMLCOAHCLT)
   Caffeoyl-CoA + Cyanin ⇌ Cyanidin 3-glucoside 5-caffeoylglucoside + CoA + H+  (cytosol)
   Genes: KQ3_RS26470

28. hydroxycinnamoyl-CoA:anthocyanidin 3,5-diglucoside 5-O-glucoside-6-O-hydroxycinnamoyltransferase (HCMLCOAHCT)
   4-coumaroyl-CoA(4-) + Cyanin ⇌ Cyanidin 3-O-beta-D-glucoside 5-O-(6-coumaroyl-beta-D-glucoside) + CoA  (cytosol)
   Genes: KQ3_RS26470

29. Kievitone-hydrate hydro-lyase (KVTNHHL)
   Kievitone hydrate ⇌ H2O + Kievitone  (cytosol)
   Genes: KQ3_RS16615

30. 4-Methylumbelliferyl-acetate acylhydrolase (MBFRLAAH)
   4-Methylumbelliferyl acetate + H2O ⇌ Acetate + H+ + Hymecromone  (cytosol)
   Genes: WP_016088860.1

31. (R)-mandelate:NAD+ 2-oxidoreductase (MNDLTOR)
   NAD+ + (R)-Mandelate ⇌ Benzoylformate + H+ + NADH  (cytosol)
   Genes: WP_000414854.1 or KQ3_RS17725

32. (R)-(+)-Citronellal:NAD+ Oxidoreductase (RCTRNLOR)
   H2O + NAD+ + (R)-(+)-Citronellal ⇌ Citronellate + 2 H+ + NADH  (cytosol)
   Genes: WP_000414854.1 or KQ3_RS17725

33. (S)-(-)-Citronellal:NAD+ Oxidoreductase (SCTRNLOR)
   H2O + NAD+ + (S)-3,7-Dimethyloct-6-enal ⇌ Citronellate + 2 H+ + NADH  (cytosol)
   Genes: WP_000414854.1 or KQ3_RS17725

34. UDPglucose:gibberellin 2-O-beta-D-glucosyltransferase (UDPGBGT)
   Gibberellin 3 + UDPglucose ⇌ Gibberellin 2-O-beta-D-glucoside + H+ + UDP  (cytosol)
   Genes: WP_016085764.1

35. violaxanthin-neoxanthin isomerase (epoxide-opening) (VXNTHNNI)
   Violaxanthin ⇌ Neoxanthin  (cytosol)
   Genes: WP_016088486.1 or WP_016136923.1 or WP_016088193.1 or KQ3_RS10780 or WP_033657734.1 or WP_033660106.1

36. violaxanthin-neoxanthin isomerase (epoxide-opening) (VXTHNNXI)
   9-cis-Neoxanthin ⇌ 9-cis-Violaxanthin  (cytosol)
   Genes: WP_033657734.1 or WP_033660106.1 or WP_016088486.1 or WP_016136923.1 or WP_016088193.1 or KQ3_RS10780

Genes: WP_016088877.1, KQ3_RS04845, KQ3_RS09625, WP_016088065.1, KQ3_RS22675, KQ3_RS07725, WP_000259557.1, KQ3_RS26470, KQ3_RS16615, WP_016088860.1, KQ3_RS06480, WP_016088623.1, WP_000414854.1, KQ3_RS17725, WP_016085764.1, WP_016088486.1, WP_016136923.1, WP_016088193.1, KQ3_RS10780, WP_033657734.1, WP_033660106.1